One subsystem of Path2Models BMID000000141398, a genome-scale metabolic model of Prevotella denticola (strain F0289): 1 reaction and 2 genes.
The model assigns no subsystems; reactions are grouped by the KEGG pathway of their KEGG reaction, so a group may be only a fragment of its pathway. Arrows are two-way because the pipeline did not curate directions.

1. UDP-glucose:NAD+ 6-oxidoreductase, EC 1.1.1.22
   H2O + UDP-D-glucose(2-) + 2 NAD(+) ⇌ 3 H(+) + 2 NADH(2-) + UDP-alpha-D-glucuronate(3-)  (intracellular)
   Genes: HMPREF9137_1465 or MetaCyc_GHQS_1464_MONOMER

Genes: HMPREF9137_1465, MetaCyc_GHQS_1464_MONOMER

Subsystem: Ascorbate and aldarate metabolism